# Cardiolipin Biosynthesis CL(10:0/11:0/24:0/25:0) (SMP0176140, PW177832)

Organism: Homo sapiens
Category: Metabolic

## Summary
Cardiolipin (CL) is an important component of the inner mitochondrial membrane where it constitutes about 20% of the total lipid composition. It is essential for the optimal function of numerous enzymes that are involved in mitochondrial energy metabolism (Wikipedia). Cardiolipin biosynthesis occurs mainly in the mitochondria, but there also exists an alternative synthesis route for CDP-diacylglycerol that takes place in the endoplasmic reticulum. This second route may supplement this pathway. All membrane-localized enzymes are coloured dark green in the image. First, dihydroxyacetone phosphate (or glycerone phosphate) from glycolysis is used by the cytosolic enzyme glycerol-3-phosphate dehydrogenase [NAD(+)] to synthesize sn-glycerol 3-phosphate. Second, the mitochondrial outer membrane enzyme glycerol-3-phosphate acyltransferase esterifies an acyl-group to the sn-1 position of sn-glycerol 3-phosphate to form 1-acyl-sn-glycerol 3-phosphate (lysophosphatidic acid or LPA). Third, the enzyme 1-acyl-sn-glycerol-3-phosphate acyltransferase converts LPA into phosphatidic acid (PA or 1,2-diacyl-sn-glycerol 3-phosphate) by esterifying an acyl-group to the sn-2 position of the glycerol backbone. PA is then transferred to the inner mitochondrial membrane to continue cardiolipin synthesis. Fourth, magnesium-dependent phosphatidate cytidylyltransferase catalyzes the conversion of PA into CDP-diacylglycerol. Fifth, CDP-diacylglycerol--glycerol-3-phosphate 3-phosphatidyltransferase synthesizes phosphatidylglycerophosphate (PGP). Sixth, phosphatidylglycerophosphatase and protein-tyrosine phosphatase dephosphorylates PGP to form phosphatidylglycerol (PG). Last, cardiolipin synthase catalyzes the synthesis of cardiolipin by transferring a phosphatidyl group from a second CDP-diacylglycerol to PG. It requires a divalent metal cation cofactor.

## References
PMID 16678169, PMID 21173190, PMID 22409430, PMID 18238778, PMID 24549054, PMID 7772607, PMID 14702039, PMID 17974005